Lactobacillus acidophilus CIRM-BIA 442 (Tjmoutinho/Lactobacillus): Histidine metabolism
Organism: Lactobacillus acidophilus
7 reactions and 8 genes.
The model file names no subsystems; reactions are grouped by the subsystem or pathway that their identifiers have in BiGG, VMH, KEGG or MetaCyc, so a group may be only a fragment of its pathway.

1. beta-Alanyl-N(pai)-methyl-L-histidine hydrolase, EC 3.4.13.20, 3.4.13.5
   H2O + Anserine ⇌ beta-Alanine + 1-Methylhistidine  (cytosol)
   Genes: 1226677_._3_._peg_._440

2. 4-imidazolone-5-propanoate amidohydrolase, EC 3.5.2.7
   H2O + H+ + 4-Imidazolone-5-propanoate → N-Formimino-L-glutamate  (cytosol)
   Genes: 1226677_._3_._peg_._1514 or 1226677_._3_._peg_._996

3. 5-Formiminotetrahydrofolate:L-glutamate N-formiminotransferase, EC 2.1.2.5
   L-Glutamate + 5-Formiminotetrahydrofolate ⇌ Tetrahydrofolate + N-Formimino-L-glutamate  (cytosol)
   Genes: 1226677_._3_._peg_._1274

4. N-Formyl-L-aspartate amidohydrolase, EC 3.5.1.15, 3.5.1.8
   H2O + N-Formyl-L-aspartate ⇌ L-Aspartate + Formate  (cytosol)
   Genes: 1226677_._3_._peg_._1372

5. N-Formimino-L-glutamate formiminohydrolase, EC 3.5.3.8
   L-Glutamate + Formamide → H2O + N-Formimino-L-glutamate  (cytosol)
   Genes: 1226677_._3_._peg_._1495

6. L-histidine carboxy-lyase (histamine-forming), EC 4.1.1.22, 4.1.1.28
   H+ + L-Histidine ⇌ CO2 + Histamine  (cytosol)
   Genes: 1226677_._3_._peg_._1062

7. D-erythro-1-(Imidazol-4-yl)glycerol 3-phosphate hydro-lyase, EC 4.2.1.19
   D-erythro-imidazol-glycerol-phosphate → H2O + imidazole acetol-phosphate  (cytosol)
   Genes: 1226677_._3_._peg_._1058